Arginine and proline metabolism in an organism or community that the file does not name
Subsystem of Cupriavidus_1 (cgj-tang/MAMBO_MCMC_run), a genome-scale metabolic model of an organism or community that the file does not name. It holds 22 reactions and 23 genes.
The model file names no subsystems; reactions are grouped by the subsystem or pathway that their identifiers have in BiGG, VMH, KEGG or MetaCyc, so a group may be only a fragment of its pathway.

reaction | equation | compartment | EC | gene rule | PMID
L-Arginine carboxy-lyase | L-Arginine + H+ => CO2 + Agmatine | cytosol_0 | 4.1.1.19 | kb|g.1152.peg.2917 | -
N2-Acetyl-L-ornithine:2-oxoglutarate aminotransferase | 2-Oxoglutarate + N-Acetylornithine <=> L-Glutamate + 2-Acetamido-5-oxopentanoate | cytosol_0 | 2.6.1.11 | kb|g.1152.peg.2985 | -
ATP:L-glutamate 5-phosphotransferase | ATP + L-Glutamate + H+ <=> ADP + L-Glutamyl 5-phosphate | cytosol_0 | 2.7.2.11 | kb|g.1152.peg.2338 | -
L-Glutamate-5-semialdehyde:NADP+ 5-oxidoreductase (phosphorylationg) | NADPH + L-Glutamyl 5-phosphate => NADP + Phosphate + L-Glutamate5-semialdehyde | cytosol_0 | 1.2.1.41 | kb|g.1152.peg.2325 | -
L-Glutamate 5-semialdehyde:NAD+ oxidoreductase | H2O + NAD + L-Glutamate5-semialdehyde => NADH + L-Glutamate + 2 H+ | cytosol_0 | 1.2.1.88, 1.5.1.12 | kb|g.1152.peg.3969 | -
Acetyl-CoA:L-glutamate N-acetyltransferase | Acetyl-CoA + L-Glutamate => CoA + H+ + N-Acetyl-L-glutamate | cytosol_0 | 2.3.1.1 | (kb|g.1152.peg.2583) or (kb|g.1152.peg.1445) | -
N2-Acetyl-L-ornithine:L-glutamate N-acetyltransferase | L-Glutamate + N-Acetylornithine <=> Ornithine + N-Acetyl-L-glutamate | cytosol_0 | 2.3.1.35 | kb|g.1152.peg.2583 | -
L-Ornithine carboxy-lyase | Ornithine + H+ => CO2 + Putrescine | cytosol_0 | 4.1.1.17 | kb|g.1152.peg.2917 | -
L-Ornithine ammonia-lyase(cyclizing) | Ornithine => NH3 + H+ + L-Proline | cytosol_0 | 4.3.1.12 | (kb|g.1152.peg.5084) or (kb|g.1152.peg.243) or (kb|g.1152.peg.575) or (kb|g.1152.peg.3770) | -
L-Proline:NAD+ 5-oxidoreductase | NAD + L-Proline <=> NADH + H+ + 1-Pyrroline-5-carboxylate | cytosol_0 | 1.5.1.2 | kb|g.1152.peg.2221 | -
Proline dehydrogenase | FAD + L-Proline <=> FADH2 + 1-Pyrroline-5-carboxylate | cytosol_0 | 1.5.99.8 | kb|g.1152.peg.3969 | -
L-Proline:NADP+ 5-oxidoreductase | NADP + L-Proline <=> NADPH + H+ + 1-Pyrroline-5-carboxylate | cytosol_0 | 1.5.1.2 | kb|g.1152.peg.2221 | -
L-Proline,2-oxoglutarate:oxygen oxidoreductase (4-hydroxylating) | O2 + 2-Oxoglutarate + L-Proline => CO2 + Succinate + trans-4-Hydroxy-L-proline | cytosol_0 | 1.14.11.2, 1.14.11.57 | kb|g.1152.peg.2468 | -
trans-4-Hydroxy-L-proline:NAD+ oxidoreductase | FAD + trans-4-Hydroxy-L-proline <=> FADH2 + 3-Hydroxy-L-1-pyrroline-5-carboxylate | cytosol_0 | 1.5.-.- | kb|g.1152.peg.3969 | -
Carbamoyl-phosphate:L-ornithine carbamoyltransferase | Ornithine + Carbamoylphosphate => Phosphate + 2 H+ + Citrulline | cytosol_0 | 2.1.3.3 | kb|g.1152.peg.2669 | -
N2-Acetyl-L-ornithine amidohydrolase | H2O + N-Acetylornithine <=> Acetate + Ornithine | cytosol_0 | 3.5.1.14, 3.5.1.16 | (kb|g.1152.peg.4933) or (kb|g.1152.peg.772) or (kb|g.1152.peg.3544) | -
ATP:N-acetyl-L-glutamate 5-phosphotransferase | ATP + H+ + N-Acetyl-L-glutamate <=> ADP + n-acetylglutamyl-phosphate | cytosol_0 | 2.7.2.8 | kb|g.1152.peg.5981 | -
N-Acetyl-L-glutamate-5-semialdehyde:NADP+ 5-oxidoreductase | NADPH + n-acetylglutamyl-phosphate => NADP + Phosphate + 2-Acetamido-5-oxopentanoate | cytosol_0 | 1.2.1.38 | kb|g.1152.peg.3571 | -
L-glutamate 5-semialdehyde dehydratase (spontaneous) | L-Glutamate5-semialdehyde => H2O + H+ + 1-Pyrroline-5-carboxylate | cytosol_0 | - | unknown gene | -
Urea-1-carboxylate amidohydrolase | H2O + 3 H+ + Allophanate => 2 CO2 + 2 NH3 | cytosol_0 | 3.5.1.54 | ((kb|g.1152.peg.4811) or (kb|g.1152.peg.5378)) and ((kb|g.1152.peg.5378) or (kb|g.1152.peg.4961)) | -
4-Aminobutyraldehyde:NAD+ oxidoreductase | H2O + NADP + 4-Aminobutanal => NADPH + 2 H+ + GABA | cytosol_0 | 1.2.1.3 | kb|g.1152.peg.5182 | -
4-aminobutanal:NAD+ 1-oxidoreductase | H2O + NAD + 4-Aminobutanal => NADH + 2 H+ + GABA | cytosol_0 | 1.2.1.-, 1.2.1.19, 1.2.1.3 | kb|g.1152.peg.5182 | -

Genes: kb|g.1152.peg.2917, kb|g.1152.peg.2221, kb|g.1152.peg.2985, kb|g.1152.peg.3969, kb|g.1152.peg.2325, kb|g.1152.peg.5084, kb|g.1152.peg.243, kb|g.1152.peg.575, kb|g.1152.peg.3770, kb|g.1152.peg.2338, kb|g.1152.peg.4811, kb|g.1152.peg.5378, kb|g.1152.peg.4961, kb|g.1152.peg.5182, kb|g.1152.peg.2583, kb|g.1152.peg.1445, kb|g.1152.peg.3571, kb|g.1152.peg.2669, kb|g.1152.peg.4933, kb|g.1152.peg.772, kb|g.1152.peg.3544, kb|g.1152.peg.5981, kb|g.1152.peg.2468